One subsystem of akk_GCF_018847135.1 (Zhangjyfree/fast-mic-manuscript), a genome-scale metabolic model of an organism or community that the file does not name: 6 reactions and 3 genes.

- L-Alanine <=> D-Alanine in the cytosol. alanine racemase (EC 5.1.1.10, 5.1.1.1), encoded by NZ_CP072025_1_2186 or NZ_CP072025_1_2359 or NZ_CP072025_1_2418.
- L-Glutamine <=> D-Glutamine in the cytosol. glutamine racemase (EC 5.1.1.10, 5.1.1.1), encoded by NZ_CP072025_1_2186 or NZ_CP072025_1_2359 or NZ_CP072025_1_2418.
- L-Serine <=> D-Serine in the cytosol. serine racemase (EC 5.1.1.10, 5.1.1.1), encoded by NZ_CP072025_1_2186 or NZ_CP072025_1_2359 or NZ_CP072025_1_2418.
- Ornithine <=> D-Ornithine in the cytosol. ornithine racemase (EC 5.1.1.10, 5.1.1.1), encoded by NZ_CP072025_1_2186 or NZ_CP072025_1_2359 or NZ_CP072025_1_2418.
- L-Cysteine <=> D-Cysteine in the cytosol. 2-Amino-3-mercaptopropionic acid racemase (EC 5.1.1.10, 5.1.1.1), encoded by NZ_CP072025_1_2186 or NZ_CP072025_1_2359 or NZ_CP072025_1_2418.
- L-Amino acid <=> D-Amino acid in the cytosol. amino-acid racemase (EC 5.1.1.10, 5.1.1.1), encoded by NZ_CP072025_1_2186 or NZ_CP072025_1_2359 or NZ_CP072025_1_2418.

Subsystem: ansatrienin biosynthesis